Listeria_monocytogenes_J0161_FSL_R2_499 (opencobra/cobratoolbox): Vitamin B12 metabolism
Organism: Listeria monocytogenes J0161
33 reactions and 22 genes.

- H+ + ATP + Cobinamide <-> Adenosyl cobinamide + triphosphate(5-) in the cytosol. Cobinamide adenyltransferase (EC 2.5.1.17), encoded by 393130.11.peg.1251 or 393130.11.peg.1205.
- ATP + Adenosyl cobinamide -> H+ + Adenosyl cobinamide phosphate + ADP in the cytosol. Adenosyl cobinamide kinase (EC 2.7.1.156), encoded by 393130.11.peg.1188.
- H+ + Adenosyl cobinamide phosphate + GTP -> Diphosphate + Adenosine-GDP-cobinamide in the cytosol. Adenosyl cobinamide phosphate guanyltransferase (EC 2.7.7.62), encoded by 393130.11.peg.1188.
- Adenosine-GDP-cobinamide + N1-(alpha-D-ribosyl)-5,6-dimethylbenzimidazole -> H+ + Adenosylcobalamin + GMP in the cytosol. Adenosylcobalamin 5-phosphate synthase (EC 2.7.8.26), encoded by 393130.11.peg.1189.
- H+ + ATP + Cob(I)alamin <-> triphosphate(5-) + Adenosylcobalamin in the cytosol. cob(I)alamin adenosyltransferase (EC 2.5.1.17), encoded by 393130.11.peg.1251 or 393130.11.peg.1205.
- GTP + Adenosyl cobinamide -> H+ + Adenosyl cobinamide phosphate + GDP in the cytosol. Adenosyl cobinamide kinase (GTP), encoded by 393130.11.peg.1188.
- H+ + NAD+ + 2 Cob(I)alamin <-> NADH + 2 Cob(II)alamin in the cytosol. NADH cobIIalamin oxidoreductase, encoded by 393130.11.peg.1183.
- H+ + ATP + Cob(I)yrinate a,c diamide -> Adenosyl cobyrinate diamide + triphosphate(5-) in the cytosol. cob(I)yrinic acid a,c-diamide adenosyltransferase (EC 2.5.1.17), encoded by 393130.11.peg.1251 or 393130.11.peg.1205.
- 4 H2O + 4 ATP + 4 L-glutamine + Adenosyl cobyrinate diamide -> 4 H+ + 4 phosphate + 4 L-glutamate(1-) + 4 ADP + adenosyl-cobyric acid in the cytosol. adenosylcobyric acid synthase (glutamine-hydrolysing) (EC 6.3.5.10), encoded by 393130.11.peg.1250.
- ATP + adenosyl-cobyric acid + 1-Aminopropan-2-ol -> H+ + phosphate + ADP + Adenosyl cobinamide in the cytosol. adenosylcobinamide-phosphate synthase (EC 6.3.1.10), encoded by 393130.11.peg.1234.
- ATP + adenosyl-cobyric acid + D-1-Aminopropan-2-ol O-phosphate -> H+ + phosphate + Adenosyl cobinamide phosphate + ADP in the cytosol. adenosylcobinamide-phosphate synthase (EC 6.3.1.10), encoded by 393130.11.peg.1234.
- ATP + L-threonine -> H+ + ADP + L-Threonine O-3-phosphate in the cytosol. L threonine kinase (EC 2.7.1.177), encoded by 393130.11.peg.1211.
- H+ + L-Threonine O-3-phosphate -> CO2 + D-1-Aminopropan-2-ol O-phosphate in the cytosol. threonine-phosphate decarboxylase, encoded by 393130.11.peg.1210.
- S-Adenosyl-L-methionine + Precorrin 3B -> 3 H+ + S-Adenosyl-L-homocysteine + Precorrin 4 in the cytosol. precorrin-3B C17-methyltransferase (EC 2.1.1.131), encoded by 393130.11.peg.1241.
- S-Adenosyl-L-methionine + Precorrin 4 -> H+ + S-Adenosyl-L-homocysteine + Precorrin 5 in the cytosol. precorrin-4 C11-methyltransferase (EC 2.1.1.133), encoded by 393130.11.peg.1239.
- H+ + NADPH + Precorrin 6A -> NADP+ + Precorrin 6B in the cytosol. precorrin-6A reductase (EC 1.3.1.54), encoded by 393130.11.peg.1242.
- 2 S-Adenosyl-L-methionine + Precorrin 6B -> 2 H+ + CO2 + 2 S-Adenosyl-L-homocysteine + Precorrin 8 in the cytosol. precorrin-6Y C5,15-methyltransferase (decarboxylating) (EC 2.1.1.132), encoded by 393130.11.peg.1237 or 393130.11.peg.1238.
- H+ + Precorrin 8 -> Hydrogenobyrinate in the cytosol. precorrin-8X methylmutase (EC 5.4.99.61), encoded by 393130.11.peg.1235.
- H2O + 2 ATP + 2 L-glutamine + Hydrogenobyrinate -> H+ + Diphosphate + 2 L-glutamate(1-) + 2 ADP + Hydrogenobyrinate a,c diamide in the cytosol. Hydrogenobyrinate  <=> Hydrogenobyrinate a,c diamide, encoded by 393130.11.peg.1233.
- H2O + N1-(5-Phospho-alpha-D-ribosyl)-5,6-dimethylbenzimidazole -> phosphate + N1-(alpha-D-ribosyl)-5,6-dimethylbenzimidazole in the cytosol. alpha-ribazole 5-phosphate phosphatase (EC 3.1.3.73), encoded by 393130.11.peg.1190.
- 2 S-Adenosyl-L-methionine + Uroporphyrinogen III -> H+ + 2 S-Adenosyl-L-homocysteine + dihydrosirohydrochlorin in the cytosol. uroporphyrinogen methyltransferase (EC 2.1.1.107), encoded by 393130.11.peg.1243.
- S-Adenosyl-L-methionine + dihydrosirohydrochlorin -> H+ + S-Adenosyl-L-homocysteine + Precorrin 3 A in the cytosol. precorrin-2 C20-methyltransferase (EC 2.1.1.130), encoded by 393130.11.peg.1245.
- NAD+ + dihydrosirohydrochlorin -> H+ + NADH + sirohydrochlorin in the cytosol. sirohydrochlorin dehydrogenase (NAD) (EC 1.3.1.76), encoded by 393130.11.peg.1243 or 393130.11.peg.1182.
- Co2+ + sirohydrochlorin -> H+ + cobalt-precorrin 2 in the cytosol. sirohydrochlorin cobaltochelatase, irreversible, encoded by 393130.11.peg.1244.
- S-Adenosyl-L-methionine + cobalt-precorrin 2 -> H+ + S-Adenosyl-L-homocysteine + cobalt-precorrin 3 in the cytosol. precorrin-2 C20-methyltransferase (EC 2.1.1.151), encoded by 393130.11.peg.1245.
- S-Adenosyl-L-methionine + cobalt-precorrin 3 -> S-Adenosyl-L-homocysteine + cobalt-precorrin 4 in the cytosol. precorrin-3B C17-methyltransferase (EC 2.1.1.131), encoded by 393130.11.peg.1241.
- S-Adenosyl-L-methionine + cobalt-precorrin 4 -> H+ + S-Adenosyl-L-homocysteine + cobalt-precorrin 5 in the cytosol. precorrin-4 C11-methyltransferase (EC 2.1.1.133), encoded by 393130.11.peg.1239.
- H2O + S-Adenosyl-L-methionine + cobalt-precorrin 5 -> H+ + S-Adenosyl-L-homocysteine + acetaldehyde + cobalt-precorrin 6 in the cytosol. precorrin-5 C1-methyltransferase (EC 2.1.1.-), encoded by 393130.11.peg.1240.
- H+ + NADPH + cobalt-precorrin 6 -> NADP+ + cobalt-dihydro-precorrin 6 in the cytosol. precorrin-6A reductase (EC 1.3.1.54), encoded by 393130.11.peg.1242.
- 2 S-Adenosyl-L-methionine + cobalt-dihydro-precorrin 6 -> H+ + CO2 + 2 S-Adenosyl-L-homocysteine + cobalt-precorrin 8 in the cytosol. precorrin-6Y C5,15-methyltransferase (decarboxylating) (EC 2.1.1.132), encoded by 393130.11.peg.1238.
- cobalt-precorrin 8 <-> Cobyrinate in the cytosol. precorrin-8X methylmutase (EC 5.4.99.60), encoded by 393130.11.peg.1235.
- H2O + 2 ATP + 2 L-glutamine + Cobyrinate -> H+ + Diphosphate + 2 L-glutamate(1-) + 2 ADP + Cob(II)yrinate a,c diamide in the cytosol. Cob(II)yrinate a,c-diamide synthase (glutamine-hydrolysing), encoded by 393130.11.peg.1233.
- Fe2+ + sirohydrochlorin -> 3 H+ + Siroheme in the cytosol. sirohydrochlorin ferrochelatase (EC 4.99.1.4), no gene assigned.

Genes: 393130.11.peg.1188, 393130.11.peg.1234, 393130.11.peg.1250, 393130.11.peg.1189, 393130.11.peg.1251, 393130.11.peg.1205, 393130.11.peg.1183, 393130.11.peg.1245, 393130.11.peg.1241, 393130.11.peg.1239, 393130.11.peg.1240, 393130.11.peg.1238, 393130.11.peg.1242, 393130.11.peg.1235, 393130.11.peg.1233, 393130.11.peg.1211, 393130.11.peg.1237, 393130.11.peg.1190, 393130.11.peg.1244, 393130.11.peg.1243, 393130.11.peg.1182, 393130.11.peg.1210